Glycosphingolipid biosynthesis-ganglio series in Homo sapiens
Subsystem of Recon4_BRCA (SysBioChalmers/EnzymeConstrained_humanModels), a genome-scale metabolic model of Homo sapiens. It holds 34 reactions and 23 genes.

- LacCer pool + UDP-N-acetyl-D-galactosamine → GA2 + UDP in the cytosol. (N-Acetylneuraminyl)-Galactosylglucosylceramide N-Acetylgalactosaminyltransferase (EC 2.4.1.92), encoded by B4GALNT1.
- GA2 + UDP-galactose → GA1 + UDP in the cytosol. Ganglioside Galactosyltransferase (EC 2.4.1.62), encoded by B3GALT4.
- CMP-N-acetylneuraminate + GA1 → CMP + GM1b in the cytosol. Beta-Galactoside Alpha-2, 3-Sialyltransferase (EC 2.4.99.4), encoded by ST3GAL1 or ST3GAL4 or ST3GAL2.
- CMP-N-acetylneuraminate + GM1b → CMP + GD1c in the cytosol. HMR 0822 (EC 2.4.99.-), encoded by ST8SIA5.
- CMP-N-acetylneuraminate + GM1b → CMP + GD1a in the cytosol. HMR 0823 (EC 2.4.99.-, 2.4.99.7), encoded by ST6GALNAC5 or ST6GALNAC4 or ST6GALNAC6 or ST6GALNAC3.
- GD1a + H2O → GM1 + N-acetylneuraminate in the cytosol. HMR_0838 (EC 3.2.1.18), encoded by NEU2 or NEU3 or NEU4 or NEU1.
- GM1 + H2O → galactose + GM2 in the cytosol. Beta-Galactosidase (EC 3.2.1.23), encoded by LCT or GLB1L or GLB1.
- GM2 + H2O → GM3 + N-acetylgalactosamine in the cytosol. Beta-N-Acetylhexosaminidase (EC 3.2.1.52), encoded by HEXB or HEXD or HEXA.
- GM3 + H2O → LacCer pool + N-acetylneuraminate in the cytosol. Exo-Alpha-Sialidase (EC 3.2.1.18), encoded by NEU2 or NEU3 or NEU4 or NEU1.
- CMP-N-acetylneuraminate + LacCer pool → CMP + GM3 in the cytosol. Lactosylceramide Alpha-2, 3-Sialyltransferase (EC 2.4.99.9), encoded by ST3GAL5.
- GM3 + UDP-N-acetyl-D-galactosamine → GM2 + UDP in the cytosol. (N-Acetylneuraminyl)-Galactosylglucosylceramide N-Acetylgalactosaminyltransferase (EC 2.4.1.92), encoded by B4GALNT1.
- GM2 + UDP-galactose → GM1 + UDP in the cytosol. Ganglioside Galactosyltransferase (EC 2.4.1.62), encoded by B3GALT4.
- CMP-N-acetylneuraminate + GM1 → CMP + GD1a in the cytosol. Beta-Galactoside Alpha-2, 3-Sialyltransferase (EC 2.4.99.4), encoded by ST3GAL1 or ST3GAL4 or ST3GAL2.
- CMP-N-acetylneuraminate + GD1a → CMP + GT1a in the cytosol. HMR 0839 (EC 2.4.99.-), encoded by ST8SIA5.
- CMP-N-acetylneuraminate + GT1a → CMP + GQ1b in the cytosol. Alpha-N-Acetylneuraminate Alpha-2, 8-Sialyltransferase (EC 2.4.99.8), encoded by ST8SIA1.
- GQ1b + H2O → GT1b + N-acetylneuraminate in the cytosol. Exo-Alpha-Sialidase (EC 3.2.1.18), encoded by NEU2 or NEU3 or NEU4 or NEU1.
- GT1b + H2O → GD1b + N-acetylneuraminate in the cytosol. HMR_0845 (EC 3.2.1.18), encoded by NEU2 or NEU3 or NEU4 or NEU1.
- CMP-N-acetylneuraminate + GD1b → CMP + GT1b in the cytosol. Beta-Galactoside Alpha-2, 3-Sialyltransferase (EC 2.4.99.4), encoded by ST3GAL1 or ST3GAL4 or ST3GAL2.
- CMP-N-acetylneuraminate + GT1b → CMP + GQ1b in the cytosol. HMR 0846 (EC 2.4.99.-), encoded by ST8SIA5.
- CMP-N-acetylneuraminate + GT1b → CMP + GQ1balpha in the cytosol. HMR 0848 (EC 2.4.99.-), encoded by ST6GALNAC6.
- CMP-N-acetylneuraminate + GD1a → CMP + GT1b in the cytosol. Alpha-N-Acetylneuraminate Alpha-2, 8-Sialyltransferase (EC 2.4.99.8), encoded by ST8SIA1.
- CMP-N-acetylneuraminate + GM1 → CMP + GD1b in the cytosol. Alpha-N-Acetylneuraminate Alpha-2, 8-Sialyltransferase (EC 2.4.99.8), encoded by ST8SIA1.
- GM2 + H2O → GA2 + N-acetylneuraminate in the cytosol. HMR_0850 (EC 3.2.1.18), encoded by NEU2 or NEU3 or NEU4 or NEU1.
- GA2 + H2O → LacCer pool + N-acetylgalactosamine in the cytosol. Beta-N-Acetylhexosaminidase (EC 3.2.1.52), encoded by HEXB or HEXD or HEXA.
- CMP-N-acetylneuraminate + GA2 → CMP + GM2 in the cytosol. Lactosylceramide Alpha-2, 3-Sialyltransferase (EC 2.4.99.9), encoded by ST6GALNAC2 or ST3GAL5.
- CMP-N-acetylneuraminate + GM2 → CMP + GD2 in the cytosol. Alpha-N-Acetylneuraminate Alpha-2, 8-Sialyltransferase (EC 2.4.99.8), encoded by ST8SIA1.
- GD2 + UDP-galactose → GD1b + UDP in the cytosol. Ganglioside Galactosyltransferase (EC 2.4.1.62), encoded by B3GALT4.
- CMP-N-acetylneuraminate + GM3 → CMP + GD3 in the cytosol. Alpha-N-Acetylneuraminate Alpha-2, 8-Sialyltransferase (EC 2.4.99.8), encoded by ST8SIA1.
- GD3 + UDP-N-acetyl-D-galactosamine → GD2 + UDP in the cytosol. (N-Acetylneuraminyl)-Galactosylglucosylceramide N-Acetylgalactosaminyltransferase (EC 2.4.1.92), encoded by B4GALNT1.
- CMP-N-acetylneuraminate + GD3 → CMP + GT3 in the cytosol. Alpha-N-Acetylneuraminate Alpha-2, 8-Sialyltransferase (EC 2.4.99.8, 2.4.99.-), encoded by ST8SIA5 or ST8SIA1.
- GT3 + UDP-N-acetyl-D-galactosamine → GT2 + UDP in the cytosol. HMR_0856 (EC 2.4.1.92), encoded by B4GALNT1.
- GT2 + UDP-galactose → GT1c + UDP in the cytosol. HMR_0857 (EC 2.4.1.62), encoded by B3GALT4.
- GA1 + H2O → GA2 + galactose in the cytosol. Beta-Galactosidase (EC 3.2.1.23), encoded by LCT or GLB1L or GLB1.
- CMP-N-acetylneuraminate + GA1 → CMP + GM1 in the cytosol. Lactosylceramide Alpha-2, 3-Sialyltransferase (EC 2.4.99.9), encoded by ST3GAL5.

Genes: B4GALNT1, B3GALT4, ST3GAL1, ST3GAL4, ST3GAL2, LCT, GLB1L, GLB1, ST3GAL5, HEXB, HEXD, HEXA, ST8SIA5, ST6GALNAC5, ST6GALNAC4, ST6GALNAC6, ST6GALNAC3, NEU2, NEU3, NEU4, NEU1, ST8SIA1, ST6GALNAC2